Arginine and proline metabolism in an organism or community that the file does not name
Subsystem of bin47.mdl (vicru93/Community-scale-metabolic-modelling-in-AD), a genome-scale metabolic model of an organism or community that the file does not name. It holds 18 reactions and 40 genes.
The model file names no subsystems; reactions are grouped by the subsystem or pathway that their identifiers have in BiGG, VMH, KEGG or MetaCyc, so a group may be only a fragment of its pathway.

reaction | equation | compartment | EC | gene rule | PMID
rxn00395_c0: L-Arginine iminohydrolase | H2O + L-Arginine -> NH3 + Citrulline | cytosol | 3.5.3.6 | bin47.fa_assembly.RAST.CDS.1694_mRNA and bin47.fa_assembly.RAST.CDS.1694 | -
rxn15972_c0: N-acetyl-L-citrulline amidohydrolase | H2O + N-Acetyl-L-citrulline <-> Acetate + Citrulline | cytosol | 3.5.1.16 | bin47.fa_assembly.RAST.CDS.1899_mRNA and bin47.fa_assembly.RAST.CDS.1899 and bin47.fa_assembly.RAST.CDS.1893_mRNA and bin47.fa_assembly.RAST.CDS.1893 | -
rxn00469_c0: N2-Acetyl-L-ornithine amidohydrolase | H2O + N-Acetylornithine <-> Acetate + Ornithine | cytosol | 3.5.1.16, 3.5.1.14 | bin47.fa_assembly.RAST.CDS.1899_mRNA and bin47.fa_assembly.RAST.CDS.1899 and bin47.fa_assembly.RAST.CDS.1893_mRNA and bin47.fa_assembly.RAST.CDS.1893 | -
rxn01636_c0: N2-Acetyl-L-ornithine:L-glutamate N-acetyltransferase | L-Glutamate + N-Acetylornithine <-> Ornithine + N-Acetyl-L-glutamate | cytosol | 2.3.1.35 | bin47.fa_assembly.RAST.CDS.2016 | -
rxn00471_c0: L-ornithine ammonia-lyase (cyclizing; L-proline-forming) | Ornithine -> NH3 + L-Proline | cytosol | 4.3.1.12 | bin47.fa_assembly.RAST.CDS.2517 and bin47.fa_assembly.RAST.CDS.2517_mRNA and bin47.fa_assembly.RAST.CDS.31 and bin47.fa_assembly.RAST.CDS.31_mRNA | -
rxn00931_c0: L-Proline:NADP+ 5-oxidoreductase | NADP + L-Proline <-> NADPH + 2 H+ + 1-Pyrroline-5-carboxylate | cytosol | 1.5.1.2 | bin47.fa_assembly.RAST.CDS.2020_mRNA and bin47.fa_assembly.RAST.CDS.2020 | -
rxn00929_c0: L-Proline:NAD+ 5-oxidoreductase | NAD + L-Proline <-> NADH + 2 H+ + 1-Pyrroline-5-carboxylate | cytosol | 1.5.1.2 | bin47.fa_assembly.RAST.CDS.2020_mRNA and bin47.fa_assembly.RAST.CDS.2020 | -
rxn01019_c0: Carbamoyl-phosphate:L-ornithine carbamoyltransferase | Ornithine + Carbamoylphosphate -> Phosphate + H+ + Citrulline | cytosol | 2.1.3.3 | bin47.fa_assembly.RAST.CDS.1695 and bin47.fa_assembly.RAST.CDS.1695_mRNA | -
rxn00470_c0: L-ornithine carboxy-lyase (putrescine-forming) | Ornithine + H+ -> CO2 + Putrescine | cytosol | 4.1.1.17 | - | -
rxn01917_c0: ATP:N-acetyl-L-glutamate 5-phosphotransferase | ATP + N-Acetyl-L-glutamate <-> ADP + n-acetylglutamyl-phosphate | cytosol | 2.7.2.8 | bin47.fa_assembly.RAST.CDS.2018 and bin47.fa_assembly.RAST.CDS.2018_mRNA | -
rxn02465_c0: N-acetyl-L-glutamate-5-semialdehyde:NADP+ 5-oxidoreductase (phosphrylating) | NADPH + H+ + n-acetylglutamyl-phosphate -> NADP + Phosphate + 2-Acetamido-5-oxopentanoate | cytosol | 1.2.1.38 | bin47.fa_assembly.RAST.CDS.2017 and bin47.fa_assembly.RAST.CDS.2017_mRNA | -
rxn01637_c0: N2-Acetyl-L-ornithine:2-oxoglutarate aminotransferase | 2-Oxoglutarate + N-Acetylornithine <-> L-Glutamate + 2-Acetamido-5-oxopentanoate | cytosol | 2.6.1.11 | bin47.fa_assembly.RAST.CDS.2019_mRNA and bin47.fa_assembly.RAST.CDS.2019 | -
rxn00179_c0: ATP:L-glutamate 5-phosphotransferase | ATP + L-Glutamate -> ADP + L-Glutamyl 5-phosphate | cytosol | 2.7.2.11 | bin47.fa_assembly.RAST.CDS.2021 | -
rxn02373_c0: L-glutamate-5-semialdehyde:NADP+ 5-oxidoreductase (phosphorylating) | NADPH + H+ + L-Glutamyl 5-phosphate -> NADP + Phosphate + L-Glutamate5-semialdehyde | cytosol | 1.2.1.41 | bin47.fa_assembly.RAST.CDS.2022_mRNA and bin47.fa_assembly.RAST.CDS.2022 | -
rxn02374_c0: L-glutamate 5-semialdehyde dehydratase (spontaneous) | L-Glutamate5-semialdehyde -> H2O + H+ + 1-Pyrroline-5-carboxylate | cytosol | - | - | -
rxn00192_c0: Acetyl-CoA:L-glutamate N-acetyltransferase | Acetyl-CoA + L-Glutamate -> CoA + H+ + N-Acetyl-L-glutamate | cytosol | 2.3.1.1 | bin47.fa_assembly.RAST.CDS.2016 or (bin47.fa_assembly.RAST.CDS.1827 and bin47.fa_assembly.RAST.CDS.1974_mRNA and bin47.fa_assembly.RAST.CDS.1056_mRNA and bin47.fa_assembly.RAST.CDS.1056 and bin47.fa_assembly.RAST.CDS.1043 and bin47.fa_assembly.RAST.CDS.1974 and bin47.fa_assembly.RAST.CDS.1043_mRNA and bin47.fa_assembly.RAST.CDS.1039_mRNA and bin47.fa_assembly.RAST.CDS.1039 and bin47.fa_assembly.RAST.CDS.880_mRNA and bin47.fa_assembly.RAST.CDS.880 and bin47.fa_assembly.RAST.CDS.1827_mRNA) | -
rxn00405_c0: L-arginine carboxy-lyase (agmatine-forming) | L-Arginine + H+ -> CO2 + Agmatine | cytosol | 4.1.1.19 | bin47.fa_assembly.RAST.CDS.669_mRNA and bin47.fa_assembly.RAST.CDS.2691_mRNA and bin47.fa_assembly.RAST.CDS.2691 and bin47.fa_assembly.RAST.CDS.669 | -
rxn05129_c0: rxn05129 | Phosphocreatine -> Phosphate + Creatinine | cytosol | - | - | -

Genes: bin47.fa_assembly.RAST.CDS.2021, bin47.fa_assembly.RAST.CDS.2016, bin47.fa_assembly.RAST.CDS.1827, bin47.fa_assembly.RAST.CDS.1974_mRNA, bin47.fa_assembly.RAST.CDS.1056_mRNA, bin47.fa_assembly.RAST.CDS.1056, bin47.fa_assembly.RAST.CDS.1043, bin47.fa_assembly.RAST.CDS.1974, bin47.fa_assembly.RAST.CDS.1043_mRNA, bin47.fa_assembly.RAST.CDS.1039_mRNA, bin47.fa_assembly.RAST.CDS.1039, bin47.fa_assembly.RAST.CDS.880_mRNA, bin47.fa_assembly.RAST.CDS.880, bin47.fa_assembly.RAST.CDS.1827_mRNA, bin47.fa_assembly.RAST.CDS.1694_mRNA, bin47.fa_assembly.RAST.CDS.1694, bin47.fa_assembly.RAST.CDS.2517, bin47.fa_assembly.RAST.CDS.2517_mRNA, bin47.fa_assembly.RAST.CDS.31, bin47.fa_assembly.RAST.CDS.31_mRNA, bin47.fa_assembly.RAST.CDS.2019_mRNA, bin47.fa_assembly.RAST.CDS.2019, bin47.fa_assembly.RAST.CDS.669_mRNA, bin47.fa_assembly.RAST.CDS.2691_mRNA, bin47.fa_assembly.RAST.CDS.2691, bin47.fa_assembly.RAST.CDS.669, bin47.fa_assembly.RAST.CDS.2018, bin47.fa_assembly.RAST.CDS.2018_mRNA, bin47.fa_assembly.RAST.CDS.2020_mRNA, bin47.fa_assembly.RAST.CDS.2020, bin47.fa_assembly.RAST.CDS.1899_mRNA, bin47.fa_assembly.RAST.CDS.1899, bin47.fa_assembly.RAST.CDS.1893_mRNA, bin47.fa_assembly.RAST.CDS.1893, bin47.fa_assembly.RAST.CDS.2022_mRNA, bin47.fa_assembly.RAST.CDS.2022, bin47.fa_assembly.RAST.CDS.2017, bin47.fa_assembly.RAST.CDS.2017_mRNA, bin47.fa_assembly.RAST.CDS.1695, bin47.fa_assembly.RAST.CDS.1695_mRNA